Selenocompound metabolism - Chlamydia psittaci RD1
KEGG pathway chr00450
Organism: Chlamydia psittaci RD1 (Prokaryotes > Bacteria > Chlamydiota > Chlamydia)
The steps and any description are KEGG's general ones. This genome's genes are matched to them by orthology.
Class: Metabolism > Metabolism of other amino acids

Reactions
L-Selenocysteine => L-Alanine + Hydrogen selenide. L-Selenocysteine + Reduced acceptor <=> Hydrogen selenide + L-Alanine + Acceptor (R03599, EC 4.4.1.16). Catalysed by cysteine desulfurase / selenocysteine lyase: Cpsi_0651.
L-Selenomethionine => Selenomethionyl-tRNA(Met). ATP + L-Selenomethionine + tRNA(Met) <=> AMP + Diphosphate + Selenomethionyl-tRNA(Met) (R04773, EC 6.1.1.10). Catalysed by methionyl-tRNA synthetase: metG (Cpsi_6351).
Selenite => Hydrogen selenide. Hydrogen selenide + 3 NADP+ + 3 H2O <=> Selenite + 3 NADPH + 5 H+ (R03596, EC 1.8.1.9). Catalysed by thioredoxin reductase (NADPH): trxB (Cpsi_4601).
Methylselenic acid => Methaneselenol. 2 NADPH + 2 H+ + Methylselenic acid <=> 2 NADP+ + 2 H2O + Methaneselenol (R09372, EC 1.8.1.9). Catalysed by thioredoxin reductase (NADPH): trxB.
